One subsystem of Path2Models BMID000000141698, a genome-scale metabolic model of Haemophilus influenzae F3031: 29 reactions and 36 genes.
The model assigns no subsystems; reactions are grouped by the KEGG pathway of their KEGG reaction, so a group may be only a fragment of its pathway. Arrows are two-way because the pipeline did not curate directions.

reaction | equation | compartment | EC | gene rule | PMID
D-mannose 6-phosphate 1,6-phosphomutase | alpha-D-mannose 1-phosphate(2-) <-> D-mannopyranose 6-phosphate(2-) | intracellular | 5.4.2.8 | HIBPF15660 or MetaCyc_GJN7_726_MONOMER | -
D-mannose-6-phosphate aldose-ketose-isomerase | beta-D-fructofuranose 6-phosphate(2-) <-> D-mannopyranose 6-phosphate(2-) | intracellular | 5.3.1.8 | MetaCyc_GJN7_1684_MONOMER | -
UDP-glucose 4-epimerase | UDP-D-glucose(2-) <-> UDP-alpha-D-galactose | intracellular | 5.1.3.2 | HIBPF03010 or MetaCyc_GJN7_287_MONOMER | -
UDP-glucose:alpha-D-galactose-1-phosphate uridylyltransferase | alpha-D-galactose 1-phosphate(2-) + UDP-D-glucose(2-) <-> alpha-D-glucose 1-phosphate(2-) + UDP-alpha-D-galactose | intracellular | 2.7.7.12 | HIBPF14880 or MetaCyc_GJN7_1342_MONOMER | -
UTP:alpha-D-glucose-1-phosphate uridylyltransferase | H(+) + diphosphate(3-) + UDP-D-glucose(2-) <-> H(+) + UTP (3-) + alpha-D-glucose 1-phosphate(2-) | intracellular | 2.7.7.9 | HIBPF14960 or MetaCyc_GJN7_1350_MONOMER | -
alpha-D-Glucose 1-phosphate 1,6-phosphomutase | alpha-D-glucose 6-phosphate(2-) <-> alpha-D-glucose 1-phosphate(2-) | intracellular | 5.4.2.10, 5.4.2.2, 5.4.2.5, 5.4.2.6, 5.4.2.8 | MetaCyc_GJN7_1416_MONOMER | -
UTP:N-acetyl-alpha-D-glucosamine-1-phosphate uridylyltransferase | H(+) + diphosphate(3-) + UDP-N-acetyl-alpha-D-glucosamine(2-) <-> H(+) + UTP (3-) + N-acetyl-alpha-D-glucosamine 1-phosphate(2-) | intracellular | 2.7.7.23 | HIBPF16380 or MetaCyc_GJN7_1499_MONOMER | -
Acetyl-CoA:D-glucosamine-1-phosphate N-acetyltransferase | H(+) + CoA + N-acetyl-alpha-D-glucosamine 1-phosphate(2-) <-> acetyl-CoA(4-) + alpha-D-glucosamine 1-phosphate(1-) | intracellular | 2.3.1.157 | HIBPF16380 or MetaCyc_GJN7_1499_MONOMER | -
acetyl-CoA:D-glucosamine-6-phosphate N-acetyltransferase | H(+) + CoA + N-acetyl-D-glucosamine 6-phosphate <-> acetyl-CoA(4-) + 2-ammonio-2-deoxy-D-glucopyranose 6-phosphate(1-) | intracellular | 2.3.1.4 | HIBPF19640 | -
L-glutamine:D-fructose-6-phosphate isomerase (deaminating) | L-glutamine zwitterion + beta-D-fructofuranose 6-phosphate(2-) <-> 2-ammonio-2-deoxy-D-glucopyranose 6-phosphate(1-) + L-glutamate | intracellular | 2.6.1.16 | HIBPF19030 or HIBPF19650 or MetaCyc_GJN7_1743_MONOMER | -
D-glucosamine-6-phosphate aminohydrolase (ketol isomerizing) | H2O + 2-ammonio-2-deoxy-D-glucopyranose 6-phosphate(1-) <-> NH4(+) + beta-D-fructofuranose 6-phosphate(2-) | intracellular | 3.5.99.6 | HIBPF19650 or HIBPF19030 or MetaCyc_GJN7_1805_MONOMER | -
alpha-D-Glucose 6-phosphate ketol-isomerase | beta-D-fructofuranose 6-phosphate(2-) <-> alpha-D-glucose 6-phosphate(2-) | intracellular | 5.3.1.9 | HIBPF09810 or MetaCyc_GJN7_888_MONOMER | -
Protein-N(pai)-phosphohistidine:sugar N(pai)-phosphotransferase | 2 H(+) + alpha-D-glucose 6-phosphate(2-) + Protein histidine <-> D-glucopyranose + Protein N(pi)-phospho-L-histidine | intracellular | 2.7.1.69 | HIBPF04750 | -
Protein-N(pai)-phosphohistidine:sugar N(pai)-phosphotransferase | 2 H(+) + N-acetyl-beta-muramate 6-phosphate + Protein histidine <-> N-acetylmuramate + Protein N(pi)-phospho-L-histidine | intracellular | 2.7.1.69 | HIBPF04750 | -
N-Acetyl-D-glucosamine-6-phosphate amidohydrolase | H2O + N-acetyl-D-glucosamine 6-phosphate <-> acetate + 2-ammonio-2-deoxy-D-glucopyranose 6-phosphate(1-) | intracellular | 3.5.1.25 | HIBPF19640 or MetaCyc_GJN7_1804_MONOMER | -
D-Glucosamine 1-phosphate 1,6-phosphomutase | alpha-D-glucosamine 1-phosphate(1-) <-> 2-ammonio-2-deoxy-D-glucopyranose 6-phosphate(1-) | intracellular | 5.4.2.10, 5.4.2.2 | HIBPF08150 or MetaCyc_GJN7_768_MONOMER | -
UTP:alpha-D-galactose-1-phosphate uridylyltransferase | H(+) + diphosphate(3-) + UDP-alpha-D-galactose <-> H(+) + UTP (3-) + alpha-D-galactose 1-phosphate(2-) | intracellular | 2.7.7.10 | HIBPF14880 or MetaCyc_GJN7_1342_MONOMER | -
ATP:D-galactose 1-phosphotransferase | H(+) + alpha-D-galactose 1-phosphate(2-) + ADP <-> ATP + D-galactopyranose | intracellular | 2.7.1.6 | HIBPF14890 | -
D-Mannitol:NAD+ 2-oxidoreductase | H(+) + N-acetyl-D-glucosamine 6-phosphate + ADP <-> N-acetyl-D-glucosamine + ATP | intracellular | 2.7.1.59 | HIBPF20120 | -
chitobiose N-acetylglucosaminohydrolase | N,N'-diacetylchitobiose + H2O <-> 2 N-acetyl-D-glucosamine | intracellular | 3.2.1.52 | HIBPF12880 or MetaCyc_GJN7_1178_MONOMER | -
Phosphoenolpyruvate:UDP-N-acetyl-D-glucosamine 1-carboxyvinyl-transferase | UDP-N-acetyl-alpha-D-glucosamine(2-) + phosphoenolpyruvate <-> UDP-N-acetyl-3-O-(1-carboxylatovinyl)-alpha-D-glucosamine + phosphate | intracellular | 2.5.1.7 | HIBPF11860 or MetaCyc_GJN7_1086_MONOMER | -
UDP-N-acetylmuramate:NADP+ oxidoreductase | H(+) + NADH(2-) + UDP-N-acetyl-3-O-(1-carboxylatovinyl)-alpha-D-glucosamine <-> UDP-N-acetyl-alpha-D-muramate + NAD(+) | intracellular | 1.1.1.158 | HIBPF02120 | -
UDP-N-acetylmuramate:NADP+ oxidoreductase | H(+) + UDP-N-acetyl-3-O-(1-carboxylatovinyl)-alpha-D-glucosamine + NADPH <-> NADP(+) + UDP-N-acetyl-alpha-D-muramate | intracellular | 1.1.1.158 | HIBPF02120 or MetaCyc_GJN7_200_MONOMER | -
N-Acetyl-D-glucosamine 6-phosphate 2-epimerase | N-acetyl-D-glucosamine 6-phosphate <-> N-acetyl-D-mannosamine-6-phosphate | intracellular | 5.1.3.9 | HIBPF19690 or MetaCyc_GJN7_1809_MONOMER | -
ATP:N-acyl-D-mannosamine 6-phosphotransferase | H(+) + N-acetyl-D-mannosamine-6-phosphate + ADP <-> ATP + N-acetyl-alpha-D-mannosamine | intracellular | 2.7.1.59, 2.7.1.60 | HIBPF19680 | -
D-Mannitol:NAD+ 2-oxidoreductase | pyruvate + N-acetyl-alpha-D-mannosamine <-> N-acetylneuraminate | intracellular | 4.1.3.3 | HIBPF19660 | -
CTP:N-acetylneuraminate cytidylyltransferase | H(+) + diphosphate(3-) + CMP-N-acetyl-beta-neuraminate <-> N-acetylneuraminate + CTP(3-) | intracellular | 2.7.7.43 | HIBPF06650 | -
CTP:N-glycoloylneuraminate cytidylyltransferase | H(+) + diphosphate(3-) + CMP-N-glycoloyl-beta-neuraminate(2-) <-> N-glycoloylneuraminate + CTP(3-) | intracellular | 2.7.7.43 | HIBPF06650 | -
GTP:alpha-D-mannose-1-phosphate guanylyltransferase | H(+) + GTP + alpha-D-mannose 1-phosphate(2-) <-> diphosphate(3-) + GDP-alpha-D-mannose | intracellular | 2.7.7.13 | - | -

Genes: HIBPF04750, HIBPF09810, MetaCyc_GJN7_888_MONOMER, HIBPF14960, MetaCyc_GJN7_1350_MONOMER, HIBPF15660, MetaCyc_GJN7_726_MONOMER, HIBPF03010, MetaCyc_GJN7_287_MONOMER, HIBPF14880, MetaCyc_GJN7_1342_MONOMER, HIBPF14890, HIBPF19030, HIBPF19650, MetaCyc_GJN7_1743_MONOMER, HIBPF20120, HIBPF16380, MetaCyc_GJN7_1499_MONOMER, HIBPF19680, HIBPF06650, MetaCyc_GJN7_1805_MONOMER, HIBPF19640, MetaCyc_GJN7_1804_MONOMER, HIBPF08150, MetaCyc_GJN7_768_MONOMER, HIBPF11860, MetaCyc_GJN7_1086_MONOMER, HIBPF02120, MetaCyc_GJN7_200_MONOMER, HIBPF19690, MetaCyc_GJN7_1809_MONOMER, HIBPF12880, MetaCyc_GJN7_1178_MONOMER, HIBPF19660, MetaCyc_GJN7_1684_MONOMER, MetaCyc_GJN7_1416_MONOMER

Subsystem: Amino sugar and nucleotide sugar metabolism